One subsystem of matlab (LabFisUFV/lista-GEM), a genome-scale metabolic model of an organism or community that the file does not name: 21 reactions and 13 genes.
The model file names no subsystems; reactions are grouped by the subsystem or pathway that their identifiers have in BiGG, VMH, KEGG or MetaCyc, so a group may be only a fragment of its pathway.

reaction | equation | compartment | EC | gene rule | PMID
dihydrofolate reductase | dihydrofolic acid + H+ + NADPH -> NADP(+) + THF | mitochondrion | 1.5.1.3 | ODQ73079.1 | -
methylenetetrahydrofolate dehydrogenase (NADP) | 5,10-methylenetetrahydrofolate + NADP(+) <-> 5,10-methenyl-THF + NADPH | mitochondrion | 1.5.1.5, 3.5.4.9, 6.3.4.3 | ODQ71215.1 | -
methenyltetrahydrifikate cyclohydrolase | 5,10-methenyl-THF + H2O <-> 10-formyl-THF + H+ | mitochondrion | 1.5.1.5, 3.5.4.9, 6.3.4.3 | ODQ71215.1 | -
formate-tetrahydrofolate ligase | ATP + formate + THF <-> 10-formyl-THF + ADP + phosphate | mitochondrion | 1.5.1.5, 3.5.4.9, 6.3.4.3 | ODQ71215.1 | -
dihydrofolate:NADP+ oxidoreductase | dihydrofolic acid + NADP(+) -> H+ + NADPH + THF | mitochondrion | 1.5.1.3 | ODQ73079.1 | -
glycine hydroxymethyltransferase | L-serine + THF <-> 5,10-methylenetetrahydrofolate + H2O + L-glycine | mitochondrion | 2.1.2.1 | ODQ74139.1 | -
glycine-cleavage complex (lipoamide) | dihydrolipoamide + NAD -> H+ + lipoamide + NADH | mitochondrion | 1.2.4.2, 1.4.4.2, 1.8.1.4, 2.1.2.10, 2.3.1.61 | (ODQ72966.1 and ODQ76554.1 and ODQ74141.1) or (ODQ72966.1 and ODQ76554.1 and ODQ74141.1) or ODQ74141.1 | -
5-formethyltetrahydrofolate cyclo-ligase | ATP + 5-formyltetrahydrofolic acid -> 5,10-methenyl-THF + ADP + phosphate | cytoplasm | 6.3.3.2 | ODQ70327.1 | -
methenyltetrahydrofolate cyclohydrolase | 5,10-methenyl-THF + H2O <-> 10-formyl-THF + H+ | cytoplasm | 1.5.1.5, 3.5.4.9, 6.3.4.3 | ODQ71215.1 | -
phosphoribosylaminoimidazolecarboxamide formyltransferase | 10-formyl-THF + AICAR <-> phosphoribosyl-formamido-carboxamide + THF | cytoplasm | 2.1.2.3, 3.5.4.10 | ODQ73503.1 | -
inosine monophosphate cyclohydrolase | phosphoribosyl-formamido-carboxamide <-> H2O + IMP | cytoplasm | 2.1.2.3, 3.5.4.10 | ODQ73503.1 | -
formate-tetrahydrofolate ligase | ATP + formate + THF -> 10-formyl-THF + ADP + phosphate | cytoplasm | 1.5.1.5, 3.5.4.9, 6.3.4.3 | ODQ71215.1 | -
glycinamide ribotide transformylase | 10-formyl-THF + 5-phospho-ribosyl-glycineamide -> 5'-phosphoribosyl-N-formylglycineamide + H+ + THF | cytoplasm | 2.1.2.2 | ODQ73668.1 | -
glycine hydroxymethyltransferase | L-serine + THF <-> 5,10-methylenetetrahydrofolate + H2O + L-glycine | cytoplasm | 2.1.2.1 | ODQ74139.1 | -
5,10-methylenetetrahydrofolate reductase (NADPH) | 5,10-methylenetetrahydrofolate + 2 H+ + NADPH -> 5-methyltetrahydrofolate + NADP(+) | cytoplasm | 1.5.1.20 | ODQ76672.1 or ODQ76750.1 or ODQ76672.1 or ODQ76750.1 | -
methylenetetrahydrofolate dehydrogenase (NADP) | 5,10-methylenetetrahydrofolate + NADP(+) <-> 5,10-methenyl-THF + NADPH | cytoplasm | 1.5.1.5, 3.5.4.9, 6.3.4.3 | ODQ71215.1 | -
empty | 5,10-methenyl-THF + 5-phospho-ribosyl-glycineamide + H2O -> 5'-phosphoribosyl-N-formylglycineamide + 2 H+ + THF | cytoplasm | 2.1.2.2 | ODQ73668.1 | -
dihydrofolate:NADP+ oxidoreductase | dihydrofolic acid + NADP(+) -> H+ + NADPH + THF | cytoplasm | 1.5.1.3 | ODQ73079.1 | -
methylenetetrahydrofolate dehydrogenase (NAD) | 5,10-methylenetetrahydrofolate + NAD -> 5,10-methenyl-THF + NADH | cytoplasm | 1.5.1.15 | ODQ71651.1 | -
thymidylate synthase | 5,10-methylenetetrahydrofolate + dUMP -> dihydrofolic acid + dTMP | cytoplasm | 2.1.1.45 | ODQ74626.1 or ODQ74626.1 | -
dihydrofolate reductase | dihydrofolic acid + H+ + NADPH -> NADP(+) + THF | cytoplasm | 1.5.1.3 | ODQ73079.1 | -

Subsystem: One carbon pool by folate